One subsystem of AGORA 1.03 Neisseria macacae ATCC 33926, a genome-scale metabolic model of Neisseria macacae ATCC 33926: 6 reactions and 6 genes.

1. N-acetylglutamate synthase, EC 2.3.1.1
   Acetyl-CoA + L-glutamate(1-) => N-acetyl-L-glutamate(2-) + CoA + H+  (cytosol)
   Genes: g.28897.CDS.186 or g.28897.CDS.628

2. N-acetyl-g-glutamyl-phosphate reductase, EC 1.2.1.38
   2-acetamido-5-oxopentanoate + NADP+ + phosphate <=> N-acetyl-L-gamma-glutamyl phosphate(3-) + H+ + NADPH  (cytosol)
   Genes: g.28897.CDS.928

3. L-Glutamate 5-Semialdehyde Dehydratase (Spontaneous)
   L-Glutamate 5-semialdehyde => 1-Pyrroline-5-carboxylate + H2O + H+  (cytosol)
   Genes: unknown gene

4. ornithine carbamoyltransferase, EC 2.1.3.3
   Carbamoyl phosphate + Ornithine <=> L-citrulline + H+ + phosphate  (cytosol)
   Genes: g.28897.CDS.463

5. Ornithine Decarboxylase, EC 4.1.1.17
   H+ + Ornithine => CO2 + Putrescine  (cytosol)
   Genes: g.28897.CDS.2324

6. Spermidine Synthase, EC 2.5.1.16
   S-Adenosylmethioninamine + Putrescine => 5-Methylthioadenosine + H+ + Spermidine  (cytosol)
   Genes: g.28897.CDS.1633

Subsystem: Urea cycle